One subsystem of Mus musculus (SchroederLabWSU/ecMMU1868-TPS), a genome-scale metabolic model of Mus musculus: 484 reactions (part 3 of 3).

- L-Glutamate + L-Proline + 0.912804 prot_standard + L-Tryptophan → 2 H2O + Tryptophanyl-Glutamyl-Proline in the cytoplasm. Metabolism (Formation/Degradation) of TrpGluPro (reversible), no gene assigned.
- 2 H2O + 0.912804 prot_standard + Tryptophanyl-Glutamyl-Proline → L-Glutamate + L-Proline + L-Tryptophan in the cytoplasm. Metabolism (Formation/Degradation) of TrpGluPro, no gene assigned.
- L-Glutamate + 0.912804 prot_standard + L-Tryptophan + L-Tyrosine → 2 H2O + Tryptophanyl-Glutamyl-Tyrosine in the cytoplasm. Metabolism (Formation/Degradation) of TrpGlutyr (reversible), no gene assigned.
- 2 H2O + 0.912804 prot_standard + Tryptophanyl-Glutamyl-Tyrosine → L-Glutamate + L-Tryptophan + L-Tyrosine in the cytoplasm. Metabolism (Formation/Degradation) of TrpGlutyr, no gene assigned.
- L-Glutamate + 0.912804 prot_standard + L-Threonine + L-Tryptophan → 2 H2O + Tryptophanyl-Threonyl-Glutamate in the cytoplasm. Metabolism (Formation/Degradation) of TrpThrGlu (reversible), no gene assigned.
- 2 H2O + 0.912804 prot_standard + Tryptophanyl-Threonyl-Glutamate → L-Glutamate + L-Threonine + L-Tryptophan in the cytoplasm. Metabolism (Formation/Degradation) of TrpThrGlu, no gene assigned.
- L-Glutamate + 0.912804 prot_standard + L-Tyrosine → H2O + Tyrosyl-Glutamate in the cytoplasm. Metabolism (Formation/Degradation) of TyrGlu (reversible), no gene assigned.
- H2O + 0.912804 prot_standard + Tyrosyl-Glutamate → L-Glutamate + L-Tyrosine in the cytoplasm. Metabolism (Formation/Degradation) of TyrGlu, no gene assigned.
- Glycine + L-Lysine + 0.912804 prot_standard + L-Tyrosine → Glycyl-Tyrosyl-Lysine + 2 H2O in the cytoplasm. Metabolism (Formation/Degradation) of GlytyrLys (reversible), no gene assigned.
- Glycyl-Tyrosyl-Lysine + 2 H2O + 0.912804 prot_standard → Glycine + L-Lysine + L-Tyrosine in the cytoplasm. Metabolism (Formation/Degradation) of GlytyrLys, no gene assigned.
- Glycine + L-Histidine + L-Lysine + 0.912804 prot_standard → Glycyl-Histidyl-Lysine + 2 H2O in the cytoplasm. Metabolism (Formation/Degradation) of GlyHisLys (reversible), no gene assigned.
- Glycyl-Histidyl-Lysine + 2 H2O + 0.912804 prot_standard → Glycine + L-Histidine + L-Lysine in the cytoplasm. Metabolism (Formation/Degradation) of GlyHisLys, no gene assigned.
- Glycine + L-Lysine + L-Phenylalanine + 0.912804 prot_standard → Glycyl-Lysyl-Phenylalanine + 2 H2O in the cytoplasm. Metabolism (Formation/Degradation) of GlyLysPhe (reversible), no gene assigned.
- Glycyl-Lysyl-Phenylalanine + 2 H2O + 0.912804 prot_standard → Glycine + L-Lysine + L-Phenylalanine in the cytoplasm. Metabolism (Formation/Degradation) of GlyLysPhe, no gene assigned.
- Glycine + L-Histidine + 0.912804 prot_standard + L-Valine → Glycyl-Valyl-Histidine + 2 H2O in the cytoplasm. Metabolism (Formation/Degradation) of GlyValHis (reversible), no gene assigned.
- Glycyl-Valyl-Histidine + 2 H2O + 0.912804 prot_standard → Glycine + L-Histidine + L-Valine in the cytoplasm. Metabolism (Formation/Degradation) of GlyValHis, no gene assigned.
- Glycine + L-Histidine + L-Lysine + 0.912804 prot_standard → 2 H2O + Histidyl-Lysyl-Lysine in the cytoplasm. Metabolism (Formation/Degradation) of HisGlyLys (reversible), no gene assigned.
- 2 H2O + Histidyl-Lysyl-Lysine + 0.912804 prot_standard → Glycine + L-Histidine + L-Lysine in the cytoplasm. Metabolism (Formation/Degradation) of HisGlyLys, no gene assigned.
- Glycine + 0.912804 prot_standard + L-Tryptophan + L-Valine → 2 H2O + Tryptophanyl-Glycyl-Valine in the cytoplasm. Metabolism (Formation/Degradation) of TrpGlyVal (reversible), no gene assigned.
- 2 H2O + 0.912804 prot_standard + Tryptophanyl-Glycyl-Valine → Glycine + L-Tryptophan + L-Valine in the cytoplasm. Metabolism (Formation/Degradation) of TrpGlyVal, no gene assigned.
- L-Isoleucine + 0.912804 prot_standard + L-Tryptophan + L-Tyrosine → 2 H2O + Isolecyl-Tryptophanyl-Tyrosine in the cytoplasm. Metabolism (Formation/Degradation) of IleTrptyr (reversible), no gene assigned.
- 2 H2O + Isolecyl-Tryptophanyl-Tyrosine + 0.912804 prot_standard → L-Isoleucine + L-Tryptophan + L-Tyrosine in the cytoplasm. Metabolism (Formation/Degradation) of IleTrptyr, no gene assigned.
- L-Histidine + L-Isoleucine + L-Lysine + 0.912804 prot_standard → 2 H2O + Histidyl-Lysyl-Isoleucine in the cytoplasm. Metabolism (Formation/Degradation) of HisLysIle (reversible), no gene assigned.
- 2 H2O + Histidyl-Lysyl-Isoleucine + 0.912804 prot_standard → L-Histidine + L-Isoleucine + L-Lysine in the cytoplasm. Metabolism (Formation/Degradation) of HisLysIle, no gene assigned.
- 2 L-Histidine + L-Lysine + 0.912804 prot_standard → 2 H2O + Histidyl-Histidyl-Lysine in the cytoplasm. Metabolism (Formation/Degradation) of HisHisLys (reversible), no gene assigned.
- 2 H2O + Histidyl-Histidyl-Lysine + 0.912804 prot_standard → 2 L-Histidine + L-Lysine in the cytoplasm. Metabolism (Formation/Degradation) of HisHisLys, no gene assigned.
- L-Histidine + L-Lysine + 0.912804 prot_standard + L-Threonine → 2 H2O + Histidyl-Lysyl-Threonine in the cytoplasm. Metabolism (Formation/Degradation) of HisLysThr (reversible), no gene assigned.
- 2 H2O + Histidyl-Lysyl-Threonine + 0.912804 prot_standard → L-Histidine + L-Lysine + L-Threonine in the cytoplasm. Metabolism (Formation/Degradation) of HisLysThr, no gene assigned.
- L-Histidine + L-Lysine + 0.912804 prot_standard + L-Valine → 2 H2O + Histidyl-Lysyl-Valine in the cytoplasm. Metabolism (Formation/Degradation) of HisLysVal (reversible), no gene assigned.
- 2 H2O + Histidyl-Lysyl-Valine + 0.912804 prot_standard → L-Histidine + L-Lysine + L-Valine in the cytoplasm. Metabolism (Formation/Degradation) of HisLysVal, no gene assigned.
- L-Histidine + L-Methionine + 0.912804 prot_standard → H2O + Histidyl-Methionine in the cytoplasm. Metabolism (Formation/Degradation) of HisMet (reversible), no gene assigned.
- H2O + Histidyl-Methionine + 0.912804 prot_standard → L-Histidine + L-Methionine in the cytoplasm. Metabolism (Formation/Degradation) of HisMet, no gene assigned.
- L-Histidine + L-Lysine + L-Proline + 0.912804 prot_standard → 2 H2O + Histidyl-Prolyl-Lysine in the cytoplasm. Metabolism (Formation/Degradation) of HisProLys (reversible), no gene assigned.
- 2 H2O + Histidyl-Prolyl-Lysine + 0.912804 prot_standard → L-Histidine + L-Lysine + L-Proline in the cytoplasm. Metabolism (Formation/Degradation) of HisProLys, no gene assigned.
- L-Histidine + L-Lysine + L-Methionine + 0.912804 prot_standard → 2 H2O + Methionyl-Histidyl-Lysine in the cytoplasm. Metabolism (Formation/Degradation) of MetHisLys (reversible), no gene assigned.
- 2 H2O + Methionyl-Histidyl-Lysine + 0.912804 prot_standard → L-Histidine + L-Lysine + L-Methionine in the cytoplasm. Metabolism (Formation/Degradation) of MetHisLys, no gene assigned.
- L-Histidine + L-Leucine + L-Phenylalanine + 0.912804 prot_standard → 2 H2O + Phenylalanyl-Leucyl-Histidine in the cytoplasm. Metabolism (Formation/Degradation) of PheLeuHis (reversible), no gene assigned.
- 2 H2O + Phenylalanyl-Leucyl-Histidine + 0.912804 prot_standard → L-Histidine + L-Leucine + L-Phenylalanine in the cytoplasm. Metabolism (Formation/Degradation) of PheLeuHis, no gene assigned.
- H+ + L-Histidine + L-Proline + 0.912804 prot_standard + L-Tyrosine → 2 H2O + Prolyl-Histidyl-Tyrosine in the cytoplasm. Metabolism (Formation/Degradation) of ProHistyr (reversible), no gene assigned.
- 2 H2O + Prolyl-Histidyl-Tyrosine + 0.912804 prot_standard → H+ + L-Histidine + L-Proline + L-Tyrosine in the cytoplasm. Metabolism (Formation/Degradation) of ProHistyr, no gene assigned.
- L-Histidine + L-Proline + 0.912804 prot_standard → H2O + Prolyl-Histidine in the cytoplasm. Metabolism (Formation/Degradation) of ProHis (reversible), no gene assigned.
- H2O + Prolyl-Histidine + 0.912804 prot_standard → L-Histidine + L-Proline in the cytoplasm. Metabolism (Formation/Degradation) of ProHis, no gene assigned.
- L-Histidine + L-Lysine + 0.912804 prot_standard + L-Serine → 2 H2O + Seryl-Lysyl-Histidine in the cytoplasm. Metabolism (Formation/Degradation) of SerLysHis (reversible), no gene assigned.
- 2 H2O + 0.912804 prot_standard + Seryl-Lysyl-Histidine → L-Histidine + L-Lysine + L-Serine in the cytoplasm. Metabolism (Formation/Degradation) of SerLysHis, no gene assigned.
- L-Histidine + 0.912804 prot_standard + L-Serine + L-Tryptophan → 2 H2O + Seryl-Tryptophanyl-Histidine in the cytoplasm. Metabolism (Formation/Degradation) of SerTrpHis (reversible), no gene assigned.
- 2 H2O + 0.912804 prot_standard + Seryl-Tryptophanyl-Histidine → L-Histidine + L-Serine + L-Tryptophan in the cytoplasm. Metabolism (Formation/Degradation) of SerTrpHis, no gene assigned.
- 2 L-Histidine + 0.912804 prot_standard + L-Threonine → 2 H2O + Threonyl-Histidinyl-Histidine in the cytoplasm. Metabolism (Formation/Degradation) of ThrHisHis (reversible), no gene assigned.
- 2 H2O + 0.912804 prot_standard + Threonyl-Histidinyl-Histidine → 2 L-Histidine + L-Threonine in the cytoplasm. Metabolism (Formation/Degradation) of ThrHisHis, no gene assigned.
- L-Histidine + L-Methionine + 0.912804 prot_standard + L-Tryptophan → 2 H2O + Tryptophanyl-Histidyl-Methionine in the cytoplasm. Metabolism (Formation/Degradation) of TrpHisMet (reversible), no gene assigned.
- 2 H2O + 0.912804 prot_standard + Tryptophanyl-Histidyl-Methionine → L-Histidine + L-Methionine + L-Tryptophan in the cytoplasm. Metabolism (Formation/Degradation) of TrpHisMet, no gene assigned.
- L-Isoleucine + 2 L-Methionine + 0.912804 prot_standard → 2 H2O + Methionyl-Methionyl-Isoleucine in the cytoplasm. Metabolism (Formation/Degradation) of MetMetIle (reversible), no gene assigned.
- 2 H2O + Methionyl-Methionyl-Isoleucine + 0.912804 prot_standard → L-Isoleucine + 2 L-Methionine in the cytoplasm. Metabolism (Formation/Degradation) of MetMetIle, no gene assigned.
- L-Isoleucine + L-Lysine + L-Proline + 0.912804 prot_standard → 2 H2O + Isolecyl-Prolyl-Lysine in the cytoplasm. Metabolism (Formation/Degradation) of IleProLys (reversible), no gene assigned.
- 2 H2O + Isolecyl-Prolyl-Lysine + 0.912804 prot_standard → L-Isoleucine + L-Lysine + L-Proline in the cytoplasm. Metabolism (Formation/Degradation) of IleProLys, no gene assigned.
- L-Isoleucine + L-Lysine + L-Phenylalanine + 0.912804 prot_standard → 2 H2O + Lysyl-Phenylalanyl-Isoleucine in the cytoplasm. Metabolism (Formation/Degradation) of LysPheIle (reversible), no gene assigned.
- 2 H2O + Lysyl-Phenylalanyl-Isoleucine + 0.912804 prot_standard → L-Isoleucine + L-Lysine + L-Phenylalanine in the cytoplasm. Metabolism (Formation/Degradation) of LysPheIle, no gene assigned.
- L-Isoleucine + L-Lysine + 0.912804 prot_standard + L-Tyrosine → 2 H2O + Lysyl-Tyrosyl-Isoleucine in the cytoplasm. Metabolism (Formation/Degradation) of LystyrIle (reversible), no gene assigned.
- 2 H2O + Lysyl-Tyrosyl-Isoleucine + 0.912804 prot_standard → L-Isoleucine + L-Lysine + L-Tyrosine in the cytoplasm. Metabolism (Formation/Degradation) of LystyrIle, no gene assigned.
- L-Isoleucine + L-Lysine + 0.912804 prot_standard + L-Tryptophan → 2 H2O + Tryptophanyl-Isoleucyl-Lysine in the cytoplasm. Metabolism (Formation/Degradation) of TrpIleLys (reversible), no gene assigned.
- 2 H2O + 0.912804 prot_standard + Tryptophanyl-Isoleucyl-Lysine → L-Isoleucine + L-Lysine + L-Tryptophan in the cytoplasm. Metabolism (Formation/Degradation) of TrpIleLys, no gene assigned.
- L-Isoleucine + 0.912804 prot_standard + 2 L-Tryptophan → 2 H2O + Tryptophanyl-Isoleucyl-Tryptophan in the cytoplasm. Metabolism (Formation/Degradation) of TrpIleTrp (reversible), no gene assigned.
- 2 H2O + 0.912804 prot_standard + Tryptophanyl-Isoleucyl-Tryptophan → L-Isoleucine + 2 L-Tryptophan in the cytoplasm. Metabolism (Formation/Degradation) of TrpIleTrp, no gene assigned.
- L-Isoleucine + 0.912804 prot_standard + L-Threonine + L-Tryptophan → 2 H2O + Tryptophanyl-Threonyl-Isoleucine in the cytoplasm. Metabolism (Formation/Degradation) of TrpThrIle (reversible), no gene assigned.
- 2 H2O + 0.912804 prot_standard + Tryptophanyl-Threonyl-Isoleucine → L-Isoleucine + L-Threonine + L-Tryptophan in the cytoplasm. Metabolism (Formation/Degradation) of TrpThrIle, no gene assigned.
- 2 L-Phenylalanine + 0.912804 prot_standard + L-Threonine → 2 H2O + Phenylalanyl-Phenylalaninyl-Threonine in the cytoplasm. Metabolism (Formation/Degradation) of PhePheThr (reversible), no gene assigned.
- 2 H2O + Phenylalanyl-Phenylalaninyl-Threonine + 0.912804 prot_standard → 2 L-Phenylalanine + L-Threonine in the cytoplasm. Metabolism (Formation/Degradation) of PhePheThr, no gene assigned.
- L-Lysine + L-Phenylalanine + 0.912804 prot_standard + L-Valine → 2 H2O + Lysyl-Valyl-Phenylalanine in the cytoplasm. Metabolism (Formation/Degradation) of LysValPhe (reversible), no gene assigned.
- 2 H2O + Lysyl-Valyl-Phenylalanine + 0.912804 prot_standard → L-Lysine + L-Phenylalanine + L-Valine in the cytoplasm. Metabolism (Formation/Degradation) of LysValPhe, no gene assigned.
- 3 L-Lysine + 0.912804 prot_standard → 2 H2O + Lysyl-Lysyl-Lysine in the cytoplasm. Metabolism (Formation/Degradation) of LysLysLys (reversible), no gene assigned.
- 2 H2O + Lysyl-Lysyl-Lysine + 0.912804 prot_standard → 3 L-Lysine in the cytoplasm. Metabolism (Formation/Degradation) of LysLysLys, no gene assigned.
- L-Lysine + 0.912804 prot_standard + L-Tryptophan + L-Valine → 2 H2O + Lysyl-Valyl-Tryptophan in the cytoplasm. Metabolism (Formation/Degradation) of LysValTrp (reversible), no gene assigned.
- 2 H2O + Lysyl-Valyl-Tryptophan + 0.912804 prot_standard → L-Lysine + L-Tryptophan + L-Valine in the cytoplasm. Metabolism (Formation/Degradation) of LysValTrp, no gene assigned.
- L-Lysine + L-Phenylalanine + L-Proline + 0.912804 prot_standard → 2 H2O + Phenylalanyl-Lysyl-Proline in the cytoplasm. Metabolism (Formation/Degradation) of PheLysPro (reversible), no gene assigned.
- 2 H2O + Phenylalanyl-Lysyl-Proline + 0.912804 prot_standard → L-Lysine + L-Phenylalanine + L-Proline in the cytoplasm. Metabolism (Formation/Degradation) of PheLysPro, no gene assigned.
- L-Lysine + L-Phenylalanine + 0.912804 prot_standard + L-Threonine → 2 H2O + Phenylalanyl-Threonyl-Lysine in the cytoplasm. Metabolism (Formation/Degradation) of PheThrLys (reversible), no gene assigned.
- 2 H2O + Phenylalanyl-Threonyl-Lysine + 0.912804 prot_standard → L-Lysine + L-Phenylalanine + L-Threonine in the cytoplasm. Metabolism (Formation/Degradation) of PheThrLys, no gene assigned.
- L-Lysine + L-Phenylalanine + 0.912804 prot_standard + L-Tyrosine → 2 H2O + Phenylalanyl-Tyrosinyl-Lysine in the cytoplasm. Metabolism (Formation/Degradation) of PhetyrLys (reversible), no gene assigned.
- 2 H2O + Phenylalanyl-Tyrosinyl-Lysine + 0.912804 prot_standard → L-Lysine + L-Phenylalanine + L-Tyrosine in the cytoplasm. Metabolism (Formation/Degradation) of PhetyrLys, no gene assigned.
- L-Lysine + 2 L-Proline + 0.912804 prot_standard → 2 H2O + Prolyl-Lysyl-Proline in the cytoplasm. Metabolism (Formation/Degradation) of ProLysPro (reversible), no gene assigned.
- 2 H2O + Prolyl-Lysyl-Proline + 0.912804 prot_standard → L-Lysine + 2 L-Proline in the cytoplasm. Metabolism (Formation/Degradation) of ProLysPro, no gene assigned.
- L-Lysine + L-Proline + 0.912804 prot_standard + L-Tryptophan → 2 H2O + Prolyl-Tryptophanyl-Lysine in the cytoplasm. Metabolism (Formation/Degradation) of ProTrpLys (reversible), no gene assigned.
- 2 H2O + 0.912804 prot_standard + Prolyl-Tryptophanyl-Lysine → L-Lysine + L-Proline + L-Tryptophan in the cytoplasm. Metabolism (Formation/Degradation) of ProTrpLys, no gene assigned.
- L-Lysine + L-Phenylalanine + 0.912804 prot_standard + L-Serine → 2 H2O + Seryl-Phenylalanyl-Lysine in the cytoplasm. Metabolism (Formation/Degradation) of SerPheLys (reversible), no gene assigned.
- 2 H2O + 0.912804 prot_standard + Seryl-Phenylalanyl-Lysine → L-Lysine + L-Phenylalanine + L-Serine in the cytoplasm. Metabolism (Formation/Degradation) of SerPheLys, no gene assigned.
- L-Lysine + 0.912804 prot_standard + L-Tryptophan → H2O + Tryptophanyl-Lysine in the cytoplasm. Metabolism (Formation/Degradation) of TrpLys (reversible), no gene assigned.
- H2O + 0.912804 prot_standard + Tryptophanyl-Lysine → L-Lysine + L-Tryptophan in the cytoplasm. Metabolism (Formation/Degradation) of TrpLys, no gene assigned.
- L-Lysine + 0.912804 prot_standard + L-Tyrosine + L-Valine → 2 H2O + Valyl-Lysyl-Tyrosine in the cytoplasm. Metabolism (Formation/Degradation) of ValLystyr (reversible), no gene assigned.
- 2 H2O + 0.912804 prot_standard + Valyl-Lysyl-Tyrosine → L-Lysine + L-Tyrosine + L-Valine in the cytoplasm. Metabolism (Formation/Degradation) of ValLystyr, no gene assigned.
- L-Leucine + 0.912804 prot_standard + 2 L-Tyrosine → 2 H2O + Leucyl-Tyrosyl-Tyrosine in the cytoplasm. Metabolism (Formation/Degradation) of Leutyrtyr (reversible), no gene assigned.
- 2 H2O + Leucyl-Tyrosyl-Tyrosine + 0.912804 prot_standard → L-Leucine + 2 L-Tyrosine in the cytoplasm. Metabolism (Formation/Degradation) of Leutyrtyr, no gene assigned.
- 2 L-Leucine + 0.912804 prot_standard + L-Tryptophan → 2 H2O + Leucyl-Leucyl-Tryptophan in the cytoplasm. Metabolism (Formation/Degradation) of LeuLeuTrp (reversible), no gene assigned.
- 2 H2O + Leucyl-Leucyl-Tryptophan + 0.912804 prot_standard → 2 L-Leucine + L-Tryptophan in the cytoplasm. Metabolism (Formation/Degradation) of LeuLeuTrp, no gene assigned.
- L-Leucine + L-Proline + 0.912804 prot_standard → H2O + Leucyl-Proline in the cytoplasm. Metabolism (Formation/Degradation) of LeuPro (reversible), no gene assigned.
- H2O + Leucyl-Proline + 0.912804 prot_standard → L-Leucine + L-Proline in the cytoplasm. Metabolism (Formation/Degradation) of LeuPro, no gene assigned.
- L-Leucine + 0.912804 prot_standard + L-Serine + L-Tryptophan → 2 H2O + Leucyl-Seryl-Tryptophan in the cytoplasm. Metabolism (Formation/Degradation) of LeuSerTrp (reversible), no gene assigned.
- 2 H2O + Leucyl-Seryl-Tryptophan + 0.912804 prot_standard → L-Leucine + L-Serine + L-Tryptophan in the cytoplasm. Metabolism (Formation/Degradation) of LeuSerTrp, no gene assigned.
- L-Leucine + 0.912804 prot_standard + L-Tryptophan → H2O + Leucyl-Tryptophan in the cytoplasm. Metabolism (Formation/Degradation) of LeuTrp (reversible), no gene assigned.
- H2O + Leucyl-Tryptophan + 0.912804 prot_standard → L-Leucine + L-Tryptophan in the cytoplasm. Metabolism (Formation/Degradation) of LeuTrp, no gene assigned.
- L-Leucine + 0.912804 prot_standard + L-Valine → H2O + Leucyl-Valine in the cytoplasm. Metabolism (Formation/Degradation) of LeuVal (reversible), no gene assigned.
- H2O + Leucyl-Valine + 0.912804 prot_standard → L-Leucine + L-Valine in the cytoplasm. Metabolism (Formation/Degradation) of LeuVal, no gene assigned.
- L-Leucine + L-Phenylalanine + 0.912804 prot_standard → H2O + Phenylalanyl-Leucine in the cytoplasm. Metabolism (Formation/Degradation) of PheLeu (reversible), no gene assigned.
- H2O + Phenylalanyl-Leucine + 0.912804 prot_standard → L-Leucine + L-Phenylalanine in the cytoplasm. Metabolism (Formation/Degradation) of PheLeu, no gene assigned.
- L-Leucine + L-Phenylalanine + 0.912804 prot_standard + L-Tryptophan → 2 H2O + Phenylalanyl-Tryptophanyl-Leucine in the cytoplasm. Metabolism (Formation/Degradation) of PheTrpLeu (reversible), no gene assigned.
- 2 H2O + Phenylalanyl-Tryptophanyl-Leucine + 0.912804 prot_standard → L-Leucine + L-Phenylalanine + L-Tryptophan in the cytoplasm. Metabolism (Formation/Degradation) of PheTrpLeu, no gene assigned.
- L-Leucine + 0.912804 prot_standard + L-Tryptophan + L-Valine → 2 H2O + Tryptophanyl-Leucyl-Valine in the cytoplasm. Metabolism (Formation/Degradation) of TrpLeuVal (reversible), no gene assigned.
- 2 H2O + 0.912804 prot_standard + Tryptophanyl-Leucyl-Valine → L-Leucine + L-Tryptophan + L-Valine in the cytoplasm. Metabolism (Formation/Degradation) of TrpLeuVal, no gene assigned.
- L-Leucine + L-Proline + 0.912804 prot_standard + L-Tryptophan → 2 H2O + Tryptophanyl-Prolyl-Leucine in the cytoplasm. Metabolism (Formation/Degradation) of TrpProLeu (reversible), no gene assigned.
- 2 H2O + 0.912804 prot_standard + Tryptophanyl-Prolyl-Leucine → L-Leucine + L-Proline + L-Tryptophan in the cytoplasm. Metabolism (Formation/Degradation) of TrpProLeu, no gene assigned.
- L-Leucine + L-Phenylalanine + 0.912804 prot_standard + L-Valine → 2 H2O + Valyl-Leucyl-Phenylalanine in the cytoplasm. Metabolism (Formation/Degradation) of ValLeuPhe (reversible), no gene assigned.
- 2 H2O + 0.912804 prot_standard + Valyl-Leucyl-Phenylalanine → L-Leucine + L-Phenylalanine + L-Valine in the cytoplasm. Metabolism (Formation/Degradation) of ValLeuPhe, no gene assigned.
- L-Methionine + L-Phenylalanine + 0.912804 prot_standard + L-Tryptophan → 2 H2O + Methionyl-Tryptophanyl-Phenylalanine in the cytoplasm. Metabolism (Formation/Degradation) of MetTrpPhe (reversible), no gene assigned.
- 2 H2O + Methionyl-Tryptophanyl-Phenylalanine + 0.912804 prot_standard → L-Methionine + L-Phenylalanine + L-Tryptophan in the cytoplasm. Metabolism (Formation/Degradation) of MetTrpPhe, no gene assigned.
- L-Methionine + 0.912804 prot_standard + L-Threonine + L-Tyrosine → 2 H2O + Threonyl-Tyrosyl-Methionine in the cytoplasm. Metabolism (Formation/Degradation) of ThrtyrMet (reversible), no gene assigned.
- 2 H2O + 0.912804 prot_standard + Threonyl-Tyrosyl-Methionine → L-Methionine + L-Threonine + L-Tyrosine in the cytoplasm. Metabolism (Formation/Degradation) of ThrtyrMet, no gene assigned.
- L-Methionine + 0.912804 prot_standard + L-Tryptophan + L-Valine → 2 H2O + Tryptophanyl-Methionyl-Valine in the cytoplasm. Metabolism (Formation/Degradation) of TrpMetVal (reversible), no gene assigned.
- 2 H2O + 0.912804 prot_standard + Tryptophanyl-Methionyl-Valine → L-Methionine + L-Tryptophan + L-Valine in the cytoplasm. Metabolism (Formation/Degradation) of TrpMetVal, no gene assigned.
- L-Methionine + 0.912804 prot_standard + L-Tyrosine + L-Valine → 2 H2O + Tyrosyl-Valyl-Methionine in the cytoplasm. Metabolism (Formation/Degradation) of TyrValMet (reversible), no gene assigned.
- 2 H2O + 0.912804 prot_standard + Tyrosyl-Valyl-Methionine → L-Methionine + L-Tyrosine + L-Valine in the cytoplasm. Metabolism (Formation/Degradation) of TyrValMet, no gene assigned.
- L-Phenylalanine + 0.912804 prot_standard + L-Tyrosine → H2O + Phenylalanyl-Tyrosine in the cytoplasm. Metabolism (Formation/Degradation) of Phetyr (reversible), no gene assigned.
- H2O + Phenylalanyl-Tyrosine + 0.912804 prot_standard → L-Phenylalanine + L-Tyrosine in the cytoplasm. Metabolism (Formation/Degradation) of Phetyr, no gene assigned.
- 2 L-Phenylalanine + 0.912804 prot_standard → H2O + Phenylalanyl-Phenylalanine in the cytoplasm. Metabolism (Formation/Degradation) of PhePhe (reversible), no gene assigned.
- H2O + Phenylalanyl-Phenylalanine + 0.912804 prot_standard → 2 L-Phenylalanine in the cytoplasm. Metabolism (Formation/Degradation) of PhePhe, no gene assigned.
- L-Phenylalanine + 0.912804 prot_standard + L-Serine + L-Tryptophan → 2 H2O + Phenylalanyl-Seryl-Tryptophan in the cytoplasm. Metabolism (Formation/Degradation) of PheSerTrp (reversible), no gene assigned.
- 2 H2O + Phenylalanyl-Seryl-Tryptophan + 0.912804 prot_standard → L-Phenylalanine + L-Serine + L-Tryptophan in the cytoplasm. Metabolism (Formation/Degradation) of PheSerTrp, no gene assigned.
- L-Phenylalanine + L-Proline + 0.912804 prot_standard → H2O + Prolyl-Phenylalanine in the cytoplasm. Metabolism (Formation/Degradation) of ProPhe (reversible), no gene assigned.
- H2O + Prolyl-Phenylalanine + 0.912804 prot_standard → L-Phenylalanine + L-Proline in the cytoplasm. Metabolism (Formation/Degradation) of ProPhe, no gene assigned.
- L-Phenylalanine + 0.912804 prot_standard + L-Tryptophan → H2O + Tryptophanyl-Phenylalanine in the cytoplasm. Metabolism (Formation/Degradation) of TrpPhe (reversible), no gene assigned.
- H2O + 0.912804 prot_standard + Tryptophanyl-Phenylalanine → L-Phenylalanine + L-Tryptophan in the cytoplasm. Metabolism (Formation/Degradation) of TrpPhe, no gene assigned.
- L-Phenylalanine + 0.912804 prot_standard + 2 L-Tyrosine → 2 H2O + Tyrosyl-Phenylalanyl-Tyrosine in the cytoplasm. Metabolism (Formation/Degradation) of TyrPhetyr (reversible), no gene assigned.
- 2 H2O + 0.912804 prot_standard + Tyrosyl-Phenylalanyl-Tyrosine → L-Phenylalanine + 2 L-Tyrosine in the cytoplasm. Metabolism (Formation/Degradation) of TyrPhetyr, no gene assigned.
- L-Phenylalanine + 0.912804 prot_standard + L-Tryptophan + L-Tyrosine → 2 H2O + Tyrosyl-Tryptophanyl-Phenylalanine in the cytoplasm. Metabolism (Formation/Degradation) of TyrTrpPhe (reversible), no gene assigned.
- 2 H2O + 0.912804 prot_standard + Tyrosyl-Tryptophanyl-Phenylalanine → L-Phenylalanine + L-Tryptophan + L-Tyrosine in the cytoplasm. Metabolism (Formation/Degradation) of TyrTrpPhe, no gene assigned.
- L-Phenylalanine + 0.912804 prot_standard + L-Tryptophan + L-Valine → 2 H2O + Valyl-Tryptophanyl-Phenylalanine in the cytoplasm. Metabolism (Formation/Degradation) of ValTrpPhe (reversible), no gene assigned.
- 2 H2O + 0.912804 prot_standard + Valyl-Tryptophanyl-Phenylalanine → L-Phenylalanine + L-Tryptophan + L-Valine in the cytoplasm. Metabolism (Formation/Degradation) of ValTrpPhe, no gene assigned.
- L-Proline + 0.912804 prot_standard + L-Threonine + L-Tryptophan → 2 H2O + Prolyl-Tryptophanyl-Threonine in the cytoplasm. Metabolism (Formation/Degradation) of ProTrpThr (reversible), no gene assigned.
- 2 H2O + 0.912804 prot_standard + Prolyl-Tryptophanyl-Threonine → L-Proline + L-Threonine + L-Tryptophan in the cytoplasm. Metabolism (Formation/Degradation) of ProTrpThr, no gene assigned.
- 3 L-Proline + 0.912804 prot_standard → 2 H2O + Prolyl-Prolyl-Proline in the cytoplasm. Metabolism (Formation/Degradation) of ProProPro (reversible), no gene assigned.
- 2 H2O + Prolyl-Prolyl-Proline + 0.912804 prot_standard → 3 L-Proline in the cytoplasm. Metabolism (Formation/Degradation) of ProProPro, no gene assigned.
- L-Proline + 0.912804 prot_standard + L-Tryptophan + L-Valine → 2 H2O + Tryptophanyl-Prolyl-Valine in the cytoplasm. Metabolism (Formation/Degradation) of TrpProVal (reversible), no gene assigned.
- 2 H2O + 0.912804 prot_standard + Tryptophanyl-Prolyl-Valine → L-Proline + L-Tryptophan + L-Valine in the cytoplasm. Metabolism (Formation/Degradation) of TrpProVal, no gene assigned.
- L-Proline + 0.912804 prot_standard + L-Tryptophan + L-Valine → 2 H2O + Valyl-Prolyl-Tryptophan in the cytoplasm. Metabolism (Formation/Degradation) of ValProTrp (reversible), no gene assigned.
- 2 H2O + 0.912804 prot_standard + Valyl-Prolyl-Tryptophan → L-Proline + L-Tryptophan + L-Valine in the cytoplasm. Metabolism (Formation/Degradation) of ValProTrp, no gene assigned.
- Glycylleucine + 0.912804 prot_standard + L-Tryptophan → H2O + Tryptophanyl-Glycyl-Leucine in the cytoplasm. Metabolism (Formation/Degradation) of TrpGlyLeu, no gene assigned.
- H2O + 0.912804 prot_standard + Tryptophanyl-Glycyl-Leucine → Glycylleucine + L-Tryptophan in the cytoplasm. Metabolism (Formation/Degradation) of TrpGlyLeu (reversible), no gene assigned.
- Glycyl-Phenylalanine + 0.912804 prot_standard + L-Tryptophan → H2O + Tryptophanyl-Glycyl-Phenylalanine in the cytoplasm. Metabolism (Formation/Degradation) of TrpGlyPhe, no gene assigned.
- H2O + 0.912804 prot_standard + Tryptophanyl-Glycyl-Phenylalanine → Glycyl-Phenylalanine + L-Tryptophan in the cytoplasm. Metabolism (Formation/Degradation) of TrpGlyPhe (reversible), no gene assigned.
- L-Prolinylglycine + 0.912804 prot_standard + L-Tryptophan → H2O + H+ + Tryptophanyl-Prolyl-Glycine in the cytoplasm. Metabolism (Formation/Degradation) of TrpProGly, no gene assigned.
- H2O + H+ + 0.912804 prot_standard + Tryptophanyl-Prolyl-Glycine → L-Prolinylglycine + L-Tryptophan in the cytoplasm. Metabolism (Formation/Degradation) of TrpProGly (reversible), no gene assigned.
- 0.912804 prot_standard + L-Serine + L-Tryptophan + L-Tyrosine → 2 H2O + Tryptophanyl-Seryl-Tyrosine in the cytoplasm. Metabolism (Formation/Degradation) of TrpSertyr (reversible), no gene assigned.
- 2 H2O + 0.912804 prot_standard + Tryptophanyl-Seryl-Tyrosine → L-Serine + L-Tryptophan + L-Tyrosine in the cytoplasm. Metabolism (Formation/Degradation) of TrpSertyr, no gene assigned.
- 0.912804 prot_standard + L-Threonine + L-Tryptophan + L-Tyrosine → 2 H2O + Tryptophanyl-Threonyl-Tyrosine in the cytoplasm. Metabolism (Formation/Degradation) of TrpThrtyr (reversible), no gene assigned.
- 2 H2O + 0.912804 prot_standard + Tryptophanyl-Threonyl-Tyrosine → L-Threonine + L-Tryptophan + L-Tyrosine in the cytoplasm. Metabolism (Formation/Degradation) of TrpThrtyr, no gene assigned.
- 0.912804 prot_standard + L-Threonine + L-Tyrosine → H2O + Tyrosyl-Threonine in the cytoplasm. Metabolism (Formation/Degradation) of TyrThr (reversible), no gene assigned.
- H2O + 0.912804 prot_standard + Tyrosyl-Threonine → L-Threonine + L-Tyrosine in the cytoplasm. Metabolism (Formation/Degradation) of TyrThr, no gene assigned.
- 0.912804 prot_standard + L-Tryptophan + 2 L-Tyrosine → 2 H2O + Tryptophanyl-Tyrosyl-Tyrosine in the cytoplasm. Metabolism (Formation/Degradation) of Trptyrtyr (reversible), no gene assigned.
- 2 H2O + 0.912804 prot_standard + Tryptophanyl-Tyrosyl-Tyrosine → L-Tryptophan + 2 L-Tyrosine in the cytoplasm. Metabolism (Formation/Degradation) of Trptyrtyr, no gene assigned.
- 0.912804 prot_standard + L-Tryptophan + 2 L-Valine → 2 H2O + Valyl-Tryptophanyl-Valine in the cytoplasm. Metabolism (Formation/Degradation) of ValTrpVal (reversible), no gene assigned.
- 2 H2O + 0.912804 prot_standard + Valyl-Tryptophanyl-Valine → L-Tryptophan + 2 L-Valine in the cytoplasm. Metabolism (Formation/Degradation) of ValTrpVal, no gene assigned.
- 0.912804 prot_standard + 2 L-Valine → H2O + Valyl-Valine in the cytoplasm. Metabolism (Formation/Degradation) of ValVal (reversible), no gene assigned.
- H2O + 0.912804 prot_standard + Valyl-Valine → 2 L-Valine in the cytoplasm. Metabolism (Formation/Degradation) of ValVal, no gene assigned.
- 0.912804 prot_standard + 2 L-Tyrosine → H2O + Tyrosyl-Tyrosine in the cytoplasm. Metabolism (Formation/Degradation) of Tyrtyr (reversible), no gene assigned.
- H2O + 0.912804 prot_standard + Tyrosyl-Tyrosine → 2 L-Tyrosine in the cytoplasm. Metabolism (Formation/Degradation) of Tyrtyr, no gene assigned.

Subsystem: Peptide metabolism